One subsystem of SRR9275541.asm1 (Gibbons-Lab/2021_microbiome_course_data), a genome-scale metabolic model of an organism or community that the file does not name: 7 reactions and 1 gene.
The model file names no subsystems; reactions are grouped by the subsystem or pathway that their identifiers have in BiGG, VMH, KEGG or MetaCyc, so a group may be only a fragment of its pathway.

1. Hydrolysis of galactomannan
   Galactomannan(n=4 repeat units mannose, alpha-1,4 man) + 3 H2O -> D-Galactose + 3 D-Mannose  (cytosol)
   Genes: k141_116_22

2. Hydrolysis of galactomannan
   Galactomannan(n=6 repeat units mannose, alpha-1,4 man) + 5 H2O -> 2 D-Galactose + 4 D-Mannose  (cytosol)
   Genes: k141_116_22

3. Hydrolysis of glucomannan
   Glucomannan (n=4 repeat units, glc beta-1,4 man) + 3 H2O -> D-Glucose + 3 D-Mannose  (cytosol)
   Genes: k141_116_22

4. Hydrolysis of glucomannan
   Glucomannan (n=6 repeat units, glc beta-1,4 man) + 5 H2O -> 2 D-Glucose + 4 D-Mannose  (cytosol)
   Genes: k141_116_22

5. Mannase
   H2O + Mannotetraose -> D-Mannose + Mannotriose (beta-1,4)  (cytosol)
   Genes: k141_116_22

6. Mannase
   H2O + Mannotriose (beta-1,4) -> D-Mannose + Mannobiose (beta-1,4)  (cytosol)
   Genes: k141_116_22

7. Mannase
   H2O + Mannobiose (beta-1,4) -> 2 D-Mannose  (cytosol)
   Genes: k141_116_22

Subsystem: Mannan Metabolism